# Metabolic pathways - Chitinophaga caeni (part 7 of 7)
KEGG pathway cbae01100
Organism: Chitinophaga caeni (Prokaryotes > Bacteria > Bacteroidota > Chitinophaga)
Derived from the reference map by orthology, which does not show that the pathway is active here.

## Further reactions
* L-Glutamate 5-semialdehyde <=> L-Glutamate. L-Glutamate 5-semialdehyde + NAD+ + H2O <=> L-Glutamate + NADH + H+ (R00245, EC 1.2.1.88). Catalysed by 1-pyrroline-5-carboxylate dehydrogenase: pruA.
* 3'-Phosphoadenylyl sulfate <=> Adenylyl sulfate. 3'-Phosphoadenylyl sulfate + H2O <=> Adenylyl sulfate + Orthophosphate (R00508, EC 3.1.3.7). Catalysed by bifunctional oligoribonuclease and PAP phosphatase NrnA: COR50_16215.
* Lactose <=> alpha-D-Glucose + D-Galactose. Lactose + H2O <=> alpha-D-Glucose + D-Galactose (R01678, EC 3.2.1.23). Catalysed by beta-galactosidase: COR50_14330, COR50_16655.
* Raffinose <=> Sucrose. Raffinose + H2O <=> D-Galactose + Sucrose (R01103, EC 3.2.1.22). Catalysed by alpha-galactosidase: COR50_04015.
* Melibiose <=> D-Glucose. Melibiose + H2O <=> D-Galactose + D-Glucose (R01101, EC 3.2.1.22). Catalysed by alpha-galactosidase: COR50_04015.
* D-Gal alpha 1->6D-Gal alpha 1->6D-Glucose <=> D-Galactose. D-Gal alpha 1->6D-Gal alpha 1->6D-Glucose + H2O <=> D-Galactose + Melibiose (R05549, EC 3.2.1.22). Catalysed by alpha-galactosidase: COR50_04015.
* Raffinose <=> Stachyose. Stachyose + H2O <=> Raffinose + D-Galactose (R03634, EC 3.2.1.22). Catalysed by alpha-galactosidase: COR50_04015.
* sn-Glycerol 3-phosphate <=> Glycerone phosphate. sn-Glycerol 3-phosphate + NAD+ <=> Glycerone phosphate + NADH + H+ (R00842, EC 1.1.1.94). Catalysed by glycerol-3-phosphate dehydrogenase (NAD(P)+): COR50_00165, COR50_06385.
* sn-Glycerol 3-phosphate <=> Glycerone phosphate. sn-Glycerol 3-phosphate + NADP+ <=> Glycerone phosphate + NADPH + H+ (R00844, EC 1.1.1.94). Catalysed by glycerol-3-phosphate dehydrogenase (NAD(P)+): COR50_00165, COR50_06385.
* sn-Glycerol 3-phosphate <=> Glycerol. ATP + Glycerol <=> ADP + sn-Glycerol 3-phosphate (R00847, EC 2.7.1.30). Catalysed by glycerol kinase: glpK (COR50_09610), glpK (COR50_10080).
* sn-Glycerol 3-phosphate <=> Glycerone phosphate. sn-Glycerol 3-phosphate + FAD <=> Glycerone phosphate + FADH2 (R00848, EC 1.1.5.3). Catalysed by glycerol-3-phosphate dehydrogenase: COR50_09615.
* sn-Glycerol 3-phosphate <=> 1-Acyl-sn-glycerol 3-phosphate. Acyl phosphate + sn-Glycerol 3-phosphate <=> 1-Acyl-sn-glycerol 3-phosphate + Orthophosphate (R12241, EC 2.3.1.275). Catalysed by acyl phosphate:glycerol-3-phosphate acyltransferase: plsY (COR50_21290).
* N-Acetyl-D-glucosamine 6-phosphate <=> D-Glucosamine 6-phosphate. N-Acetyl-D-glucosamine 6-phosphate + H2O <=> D-Glucosamine 6-phosphate + Acetate (R02059, EC 3.5.1.25). Catalysed by N-acetylglucosamine-6-phosphate deacetylase: nagA (COR50_03475), nagA (COR50_19930).
* N-Acetyl-D-glucosamine 6-phosphate <=> N-Acetylmuramic acid 6-phosphate. (R)-Lactate + N-Acetyl-D-glucosamine 6-phosphate <=> N-Acetylmuramic acid 6-phosphate + H2O (R08555, EC 4.2.1.126). Catalysed by N-acetylmuramic acid 6-phosphate etherase: murQ (COR50_21405).
* Phytic acid <=> D-myo-Inositol 1,2,4,5,6-pentakisphosphate. Phytic acid + H2O <=> D-myo-Inositol 1,2,4,5,6-pentakisphosphate + Orthophosphate (R03371, EC 3.1.3.8). Catalysed by 3-phytase: COR50_10845.
* Lactosylceramide <=> Globotriaosylceramide. H2O + Globotriaosylceramide <=> D-Galactose + Lactosylceramide (R05961, EC 3.2.1.22). Catalysed by alpha-galactosidase: COR50_04015.
* Globotriaosylceramide <=> Globoside. H2O + Globoside <=> N-Acetyl-D-galactosamine + Globotriaosylceramide (R05963, EC 3.2.1.52). Catalysed by hexosaminidase: COR50_00995, COR50_10920, COR50_11580, COR50_20390, COR50_21560.
* GM3 <=> GM2. GM2 + H2O <=> GM3 + N-Acetyl-D-galactosamine (R06004, EC 3.2.1.52). Catalysed by hexosaminidase: COR50_00995, COR50_10920, COR50_11580, COR50_20390, COR50_21560.
* 5-Dehydro-4-deoxy-D-glucuronate <=> (4S)-4,6-Dihydroxy-2,5-dioxohexanoate (R04383, EC 5.3.1.17). Catalysed by 4-deoxy-L-threo-5-hexosulose-uronate ketol-isomerase: COR50_00505.
* 4-Deoxy-L-threo-hex-4-enopyranuronate <=> 5-Dehydro-4-deoxy-D-glucuronate (R13196, EC 4.2.99.25). Catalysed by unsaturated pyranuronate lyase: COR50_18015.
* Cardiolipin <=> Phosphatidylglycerol. 2 Phosphatidylglycerol <=> Cardiolipin + Glycerol (R07390, EC 2.7.8.-). Catalysed by cardiolipin synthase A/B: cls (COR50_20355).
* D-Glucose 6-phosphate <=> D-Glucose. ATP + D-Glucose <=> ADP + D-Glucose 6-phosphate (R00299, EC 2.7.1.2). Catalysed by glucokinase: COR50_19990, COR50_21535.
* D-Glucose 6-phosphate <=> D-Fructose 6-phosphate (R00771, EC 5.3.1.9). Catalysed by glucose-6-phosphate isomerase: COR50_16310.
* Lactosylceramide <=> Glucosylceramide. Lactosylceramide + H2O <=> Glucosylceramide + D-Galactose (R03355, EC 3.2.1.23). Catalysed by beta-galactosidase: COR50_14330, COR50_16655.
* Lactosylceramide sulfate <=> Gangliotriaosylceramide-II3 sulfate. Gangliotriaosylceramide-II3 sulfate + H2O <=> Lactosylceramide sulfate + N-Acetyl-D-galactosamine (R12963, EC 3.2.1.52). Catalysed by hexosaminidase: COR50_00995, COR50_10920, COR50_11580, COR50_20390, COR50_21560.
* Lactosylceramide <=> Lactosylceramide sulfate. Lactosylceramide sulfate + H2O <=> Lactosylceramide + Sulfate (R12961, EC 3.1.6.8). Catalysed by arylsulfatase A: COR50_12720.
* Glutathione <=> Cys-Gly. Glutathione + H2O <=> Cys-Gly + L-Glutamate (R00494, EC 3.4.19.13). Catalysed by gamma-glutamyltranspeptidase / glutathione hydrolase: COR50_12590, ggt (COR50_13515).
* Cys-Gly <=> Glycine + L-Cysteine. Cys-Gly + H2O <=> L-Cysteine + Glycine (R00899, EC 3.4.11.2). Catalysed by aminopeptidase N: COR50_08575.
* Glutathione <=> (5-L-Glutamyl)-L-amino acid. Glutathione + L-Amino acid <=> Cys-Gly + (5-L-Glutamyl)-L-amino acid (R01262, EC 2.3.2.2). Catalysed by gamma-glutamyltranspeptidase / glutathione hydrolase: COR50_12590, ggt.
* R-S-Glutathione <=> R-S-Cysteinylglycine. R-S-Glutathione + H2O <=> R-S-Cysteinylglycine + L-Glutamate (R03916, EC 2.3.2.2). Catalysed by gamma-glutamyltranspeptidase / glutathione hydrolase: COR50_12590, ggt.
* R-S-Cysteinylglycine <=> S-Substituted L-cysteine. R-S-Cysteinylglycine + H2O <=> S-Substituted L-cysteine + Glycine (R04951, EC 3.4.11.2). Catalysed by aminopeptidase N: COR50_08575.
* Glutathione disulfide <=> Glutathione. Hydrogen peroxide + 2 Glutathione <=> Glutathione disulfide + 2 H2O (R00274, EC 1.11.1.9). Catalysed by glutathione peroxidase: COR50_05900.
* L-Fucono-1,5-lactone <=> L-Fuconate. L-Fucono-1,5-lactone + H2O <=> L-Fuconate (R10689, EC 3.1.1.120). Catalysed by L-fucono-1,5-lactonase: COR50_21130.
* Nitroalkane <=> Nitrite. Ethylnitronate + Oxygen + Reduced FMN <=> Acetaldehyde + Nitrite + FMN + H2O (R00025, EC 1.13.12.16). Catalysed by nitronate monooxygenase: COR50_02805, COR50_10110.
* Peptide <=> L-Proline. Peptide + H2O <=> L-Proline + Peptide (R00135, EC 3.4.11.5). Catalysed by proline iminopeptidase: COR50_19545, COR50_20465.
* 4-Hydroxy-2-oxoglutarate <=> Glyoxylate. 4-Hydroxy-2-oxoglutarate <=> Pyruvate + Glyoxylate (R00470, EC 4.1.3.42). Catalysed by 2-dehydro-3-deoxyphosphogluconate aldolase / (4S)-4-hydroxy-2-oxoglutarate aldolase: COR50_00525.
* L-Asparagine <=> L-Aspartate. L-Asparagine + H2O <=> L-Aspartate + Ammonia (R00485, EC 3.5.1.1). Catalysed by L-asparaginase: ansB (COR50_04425), COR50_07410; L-asparaginase / beta-aspartyl-peptidase: COR50_16680.
* ITP <=> IMP. ITP + H2O <=> IMP + Diphosphate (R00720, EC 3.6.1.66). Catalysed by XTP/dITP diphosphohydrolase: rdgB.
* ITP <=> IDP. ATP + IDP <=> ADP + ITP (R00722, EC 2.7.4.6). Catalysed by nucleoside-diphosphate kinase: COR50_16220.
* Ethanol <=> Acetaldehyde. Ethanol + NADP+ <=> Acetaldehyde + NADPH + H+ (R00746, EC 1.1.1.2). Catalysed by alcohol dehydrogenase (NADP+): COR50_01120.
* Dolichyl phosphate D-mannose <=> GDP-mannose + Dolichyl phosphate. GDP-mannose + Dolichyl phosphate <=> GDP + Dolichyl phosphate D-mannose (R01009, EC 2.4.1.83). Catalysed by dolichol-phosphate mannosyltransferase: COR50_12910.
* ADP-ribose <=> D-Ribose 5-phosphate. ADP-ribose + H2O <=> AMP + D-Ribose 5-phosphate (R01054, EC 3.6.1.13, 3.6.1.53). Catalysed by manganese-dependent ADP-ribose/CDP-alcohol diphosphatase: COR50_00170.
* Histamine <=> L-Histidine. L-Histidine <=> Histamine + CO2 (R01167, EC 4.1.1.22). Catalysed by histidine decarboxylase: COR50_16185.
* 2-Oxosuccinamate <=> Oxaloacetate. 2-Oxosuccinamate + H2O <=> Oxaloacetate + Ammonia (R00348, EC 3.5.1.3). Catalysed by omega-amidase: COR50_03480.
* Acyl-[acyl-carrier protein] <=> trans-2,3-Dehydroacyl-[acyl-carrier protein]. Acyl-[acyl-carrier protein] + NADP+ <=> trans-2,3-Dehydroacyl-[acyl-carrier protein] + NADPH + H+ (R01404, EC 1.3.1.10). Catalysed by enoyl-[acyl-carrier protein] reductase I: COR50_09345.
* D-Xylose <=> D-Xylulose (R01432, EC 5.3.1.5). Catalysed by xylose isomerase: xylA.
* Cob(I)alamin <=> Cobamide coenzyme. ATP + Cob(I)alamin <=> Triphosphate + Cobamide coenzyme (R01492, EC 2.5.1.17). Catalysed by cob(I)alamin adenosyltransferase: COR50_00805.
* Deoxycytidine <=> dCMP. dCMP + H2O <=> Deoxycytidine + Orthophosphate (R01664, EC 3.1.3.5). Catalysed by 5'/3'-nucleotidase: COR50_01435.
* Deoxycytidine <=> dCMP. ATP + Deoxycytidine <=> ADP + dCMP (R01666, EC 2.7.1.74). Catalysed by deoxyadenosine/deoxycytidine kinase: COR50_00785.
* Pyridoxal <=> Pyridoxamine. Pyridoxamine + H2O + Oxygen <=> Pyridoxal + Ammonia + Hydrogen peroxide (R01710, EC 1.4.3.5). Catalysed by pyridoxamine 5'-phosphate oxidase: pdxH.
* Pyridoxal <=> Pyridoxine. Pyridoxine + Oxygen <=> Pyridoxal + Hydrogen peroxide (R01711, EC 1.4.3.5). Catalysed by pyridoxamine 5'-phosphate oxidase: pdxH.
* (R)-S-Lactoylglutathione <=> (R)-Lactate. (R)-S-Lactoylglutathione + H2O <=> Glutathione + (R)-Lactate (R01736, EC 3.1.2.6). Catalysed by hydroxyacylglutathione hydrolase: COR50_06705.
* O-Acetyl-L-homoserine <=> L-Homoserine. Acetyl-CoA + L-Homoserine <=> CoA + O-Acetyl-L-homoserine (R01776, EC 2.3.1.31). Catalysed by homoserine O-acetyltransferase/O-succinyltransferase: metX.
* D-Glucosamine <=> D-Glucosaminide. D-Glucosamine + D-Glucosaminide <=> D-Glucosaminide + H2O (R01966, EC 3.2.1.165). Catalysed by exo-1,4-beta-D-glucosaminidase: COR50_19985.
* Imidazole-4-acetaldehyde <=> Imidazole-4-acetate. Imidazole-4-acetaldehyde + NAD+ + H2O <=> Imidazole-4-acetate + NADH + H+ (R04065, EC 1.2.1.3). Catalysed by aldehyde dehydrogenase (NAD+): COR50_06555.
* Mannitol <=> D-Mannitol 1-phosphate. D-Mannitol 1-phosphate + H2O <=> Mannitol + Orthophosphate (R02167, EC 3.1.3.22). Catalysed by mannitol-1-/sugar-/sorbitol-6-/2-deoxyglucose-6-phosphatase: COR50_22045.
* Nicotinamide-beta-riboside <=> Nicotinamide. Nicotinamide-beta-riboside + Orthophosphate <=> Nicotinamide + alpha-D-Ribose 1-phosphate (R02294, EC 2.4.2.1). Catalysed by purine-nucleoside phosphorylase: COR50_21900.
* Nicotinamide-beta-riboside <=> Nicotinamide D-ribonucleotide. Nicotinamide D-ribonucleotide + H2O <=> Nicotinamide-beta-riboside + Orthophosphate (R02323, EC 3.1.3.5). Catalysed by 5'/3'-nucleotidase: COR50_01435.
* Nicotinamide D-ribonucleotide <=> NAD+. ATP + Nicotinamide D-ribonucleotide <=> Diphosphate + NAD+ (R00137, EC 2.7.7.18). Catalysed by nicotinate-nucleotide adenylyltransferase: COR50_05060.
* Nicotinamide D-ribonucleotide <=> Nicotinamide. Nicotinamide D-ribonucleotide + Diphosphate <=> Nicotinamide + 5-Phospho-alpha-D-ribose 1-diphosphate (R01271, EC 2.4.2.12). Catalysed by nicotinamide phosphoribosyltransferase: COR50_04785.
* Deoxycytidine <=> Deoxyuridine. Deoxycytidine + H2O <=> Deoxyuridine + Ammonia (R02485, EC 3.5.4.5). Catalysed by cytidine deaminase: COR50_12725.
* Deoxyuridine <=> dUMP. ATP + Deoxyuridine <=> ADP + dUMP (R02099, EC 2.7.1.21). Catalysed by thymidine kinase: COR50_09400.
* Deoxyuridine <=> dUMP. dUMP + H2O <=> Deoxyuridine + Orthophosphate (R02102, EC 3.1.3.5). Catalysed by 5'/3'-nucleotidase: COR50_01435.
* Deoxyuridine <=> Uracil. Deoxyuridine + Orthophosphate <=> Uracil + 2-Deoxy-D-ribose 1-phosphate (R02484, EC 2.4.2.3, 2.4.2.1). Catalysed by uridine phosphorylase: COR50_18545; purine-nucleoside phosphorylase: COR50_21900.
* (R)-S-Lactoylglutathione <=> Methylglyoxal. (R)-S-Lactoylglutathione <=> Glutathione + Methylglyoxal (R02530, EC 4.4.1.5). Catalysed by lactoylglutathione lyase: COR50_14840, COR50_17035.
* beta-D-Fructose 6-phosphate <=> alpha-D-Glucose 6-phosphate. alpha-D-Glucose 6-phosphate <=> beta-D-Fructose 6-phosphate (R02740, EC 5.3.1.9). Catalysed by glucose-6-phosphate isomerase: COR50_16310.
* 2-Deoxy-D-ribose 5-phosphate <=> D-Glyceraldehyde 3-phosphate. 2-Deoxy-D-ribose 5-phosphate <=> D-Glyceraldehyde 3-phosphate + Acetaldehyde (R01066, EC 4.1.2.4). Catalysed by deoxyribose-phosphate aldolase: deoC (COR50_01815).
* 3-Oxoacyl-[acyl-carrier protein] <=> (3R)-3-Hydroxyacyl-[acyl-carrier protein]. (3R)-3-Hydroxyacyl-[acyl-carrier protein] + NADP+ <=> 3-Oxoacyl-[acyl-carrier protein] + NADPH + H+ (R02767, EC 1.1.1.100). Catalysed by 3-oxoacyl-[acyl-carrier protein] reductase: COR50_03555, fabG, COR50_10640.
* (3R)-3-Hydroxyacyl-[acyl-carrier protein] <=> trans-2,3-Dehydroacyl-[acyl-carrier protein]. (3R)-3-Hydroxyacyl-[acyl-carrier protein] <=> trans-2,3-Dehydroacyl-[acyl-carrier protein] + H2O (R10208, EC 4.2.1.59). Catalysed by 3-hydroxyacyl-[acyl-carrier-protein] dehydratase: COR50_10725; UDP-3-O-[3-hydroxymyristoyl] N-acetylglucosamine deacetylase / 3-hydroxyacyl-[acyl-carrier-protein] dehydratase: COR50_07925.
* UDP-N-acetylmuramoyl-L-alanine <=> UDP-N-acetylmuramoyl-L-alanyl-D-glutamate. ATP + UDP-N-acetylmuramoyl-L-alanine + D-Glutamate <=> ADP + Orthophosphate + UDP-N-acetylmuramoyl-L-alanyl-D-glutamate (R02783, EC 6.3.2.9). Catalysed by UDP-N-acetylmuramoylalanine--D-glutamate ligase: murD (COR50_08900).
* UDP-N-acetylmuramoyl-L-alanyl-gamma-D-glutamyl-L-lysine <=> UDPMurNAc(oyl-L-Ala-D-gamma-Glu-L-Lys-D-Ala-D-Ala). ATP + UDP-N-acetylmuramoyl-L-alanyl-gamma-D-glutamyl-L-lysine + D-Alanyl-D-alanine <=> ADP + Orthophosphate + UDPMurNAc(oyl-L-Ala-D-gamma-Glu-L-Lys-D-Ala-D-Ala) (R04573, EC 6.3.2.10). Catalysed by Alr-MurF fusion protein: COR50_07470; UDP-N-acetylmuramoyl-tripeptide--D-alanyl-D-alanine ligase: COR50_07500.
* UDPMurNAc(oyl-L-Ala-D-gamma-Glu-L-Lys-D-Ala-D-Ala) <=> MurAc(oyl-L-Ala-D-gamma-Glu-L-Lys-D-Ala-D-Ala)-diphospho-undecaprenol. UDPMurNAc(oyl-L-Ala-D-gamma-Glu-L-Lys-D-Ala-D-Ala) + di-trans,poly-cis-Undecaprenyl phosphate <=> UMP + MurAc(oyl-L-Ala-D-gamma-Glu-L-Lys-D-Ala-D-Ala)-diphospho-undecaprenol (R05629, EC 2.7.8.13). Catalysed by phospho-N-acetylmuramoyl-pentapeptide-transferase: COR50_08905.
* MurAc(oyl-L-Ala-D-gamma-Glu-L-Lys-D-Ala-D-Ala)-diphospho-undecaprenol <=> Undecaprenyl-diphospho-N-acetylmuramoyl-(N-acetylglucosamine)-L-alanyl-gamma-D-glutamyl-L-lysyl-D-alanyl-D-alanine. MurAc(oyl-L-Ala-D-gamma-Glu-L-Lys-D-Ala-D-Ala)-diphospho-undecaprenol + UDP-N-acetyl-alpha-D-glucosamine <=> Undecaprenyl-diphospho-N-acetylmuramoyl-(N-acetylglucosamine)-L-alanyl-gamma-D-glutamyl-L-lysyl-D-alanyl-D-alanine + UDP (R05662, EC 2.4.1.227). Catalysed by UDP-N-acetylglucosamine--N-acetylmuramyl-(pentapeptide) pyrophosphoryl-undecaprenol N-acetylglucosamine transferase: murG.
* XTP <=> Xanthosine 5'-phosphate. XTP + H2O <=> Xanthosine 5'-phosphate + Diphosphate (R02720, EC 3.6.1.66). Catalysed by XTP/dITP diphosphohydrolase: rdgB.
* Pantetheine <=> Pantetheine 4'-phosphate. ATP + Pantetheine <=> ADP + Pantetheine 4'-phosphate (R02971, EC 2.7.1.33). Catalysed by type III pantothenate kinase: COR50_03770.
* UDP-N-acetylmuramoyl-L-alanine <=> UDP-N-acetylmuramate. ATP + UDP-N-acetylmuramate + L-Alanine <=> ADP + Orthophosphate + UDP-N-acetylmuramoyl-L-alanine (R03193, EC 6.3.2.8). Catalysed by UDP-N-acetylmuramate--alanine ligase: COR50_08885.
* 4-Trimethylammoniobutanal <=> 4-Trimethylammoniobutanoate. 4-Trimethylammoniobutanal + NAD+ + H2O <=> 4-Trimethylammoniobutanoate + NADH + H+ (R03283, EC 1.2.1.3). Catalysed by aldehyde dehydrogenase (NAD+): COR50_06555.
* 3'-AMP <=> Adenosine. 3'-AMP + H2O <=> Adenosine + Orthophosphate (R01562, EC 3.1.3.6). Catalysed by 5'/3'-nucleotidase: COR50_01435.
* 3'-UMP <=> Uridine. 3'-UMP + H2O <=> Uridine + Orthophosphate (R01877, EC 3.1.3.6). Catalysed by 5'/3'-nucleotidase: COR50_01435.
* Carbamate <=> Carbamoyl phosphate. ATP + Carbamate <=> ADP + Carbamoyl phosphate (R01395, EC 6.3.5.5). Catalysed by carbamoyl-phosphate synthase large subunit: COR50_06175; carbamoyl-phosphate synthase small subunit: COR50_09870.
* D-Allose 6-phosphate <=> D-Allulose 6-phosphate (R09030, EC 5.3.1.6). Catalysed by ribose 5-phosphate isomerase B: rpiB.
* L-Selenocysteine <=> L-Alanine + Hydrogen selenide. L-Selenocysteine + Reduced acceptor <=> Hydrogen selenide + L-Alanine + Acceptor (R03599, EC 4.4.1.16). Catalysed by cysteine desulfurase / selenocysteine lyase: COR50_16465.
* Glutaminyl-tRNA <=> L-Glutamine. ATP + L-Glutamine + tRNA(Gln) <=> AMP + Diphosphate + Glutaminyl-tRNA (R03652, EC 6.1.1.18). Catalysed by glutaminyl-tRNA synthetase: COR50_07435.
* Glutaminyl-tRNA <=> L-Glutamyl-tRNA(Gln). Glutaminyl-tRNA + L-Glutamate + Orthophosphate + ADP <=> L-Glutamyl-tRNA(Gln) + L-Glutamine + ATP + H2O (R03905, EC 6.3.5.7). Catalysed by aspartyl-tRNA(Asn)/glutamyl-tRNA(Gln) amidotransferase subunit A: COR50_08215; aspartyl-tRNA(Asn)/glutamyl-tRNA(Gln) amidotransferase subunit B: COR50_06550; aspartyl-tRNA(Asn)/glutamyl-tRNA(Gln) amidotransferase subunit C: gatC (COR50_00795).
* 3'-CMP <=> Cytidine. 3'-CMP + H2O <=> Cytidine + Orthophosphate (R02370, EC 3.1.3.6). Catalysed by 5'/3'-nucleotidase: COR50_01435.
* 3-Hydroxyisovaleryl-CoA <=> 3-Methylcrotonyl-CoA. 3-Hydroxyisovaleryl-CoA <=> 3-Methylcrotonyl-CoA + H2O (R04137, EC 4.2.1.17). Catalysed by enoyl-CoA hydratase: COR50_11920.
* Globoside <=> alpha-D-Galactosyl-(1->4)-beta-D-galactosyl-(1->4)-beta-D-glucosyl-(1<->1)-ceramide. alpha-D-Galactosyl-(1->4)-beta-D-galactosyl-(1->4)-beta-D-glucosyl-(1<->1)-ceramide + N-Acetyl-D-galactosamine <=> Globoside + H2O (R04184, EC 3.2.1.52). Catalysed by hexosaminidase: COR50_00995, COR50_10920, COR50_11580, COR50_20390, COR50_21560.
* alpha-D-Galactosyl-(1->4)-beta-D-galactosyl-(1->4)-beta-D-glucosyl-(1<->1)-ceramide <=> Lactosylceramide. alpha-D-Galactosyl-(1->4)-beta-D-galactosyl-(1->4)-beta-D-glucosyl-(1<->1)-ceramide + H2O <=> D-Galactose + Lactosylceramide (R03618, EC 3.2.1.22). Catalysed by alpha-galactosidase: COR50_04015.
* (2S,3S)-3-Hydroxy-2-methylbutanoyl-CoA <=> 2-Methylbut-2-enoyl-CoA. (2S,3S)-3-Hydroxy-2-methylbutanoyl-CoA <=> 2-Methylbut-2-enoyl-CoA + H2O (R04204, EC 4.2.1.17). Catalysed by enoyl-CoA hydratase: COR50_11920.
* 4-Hydroxyphenylethanol <=> 4-Hydroxyphenylacetaldehyde. 4-Hydroxyphenylethanol + NAD+ <=> 4-Hydroxyphenylacetaldehyde + NADH + H+ (R04304, EC 1.1.1.90). Catalysed by aryl-alcohol dehydrogenase: COR50_14830.
* O-1-Alk-1-enyl-2-acyl-sn-glycero-3-phosphoethanolamine <=> 1-Alkenyl-2-acylglycerol. O-1-Alk-1-enyl-2-acyl-sn-glycero-3-phosphoethanolamine + H2O <=> 1-Alkenyl-2-acylglycerol + Ethanolamine phosphate (R07381, EC 3.1.4.3). Catalysed by phospholipase C: COR50_11735, COR50_16855.
* N-Acetyl-D-galactosaminyl-(N-acetylneuraminyl)-D-galactosyl-D-glucosylceramide <=> GM3. N-Acetyl-D-galactosaminyl-(N-acetylneuraminyl)-D-galactosyl-D-glucosylceramide + H2O <=> GM3 + N-Acetyl-D-galactosamine (R04586, EC 3.2.1.52). Catalysed by hexosaminidase: COR50_00995, COR50_10920, COR50_11580, COR50_20390, COR50_21560.
* GM3 <=> Lactosylceramide. Lactosylceramide + N-Acetylneuraminate <=> GM3 + H2O (R03491, EC 3.2.1.18). Catalysed by sialidase-1: COR50_02120.
* 5-Hydroxyindoleacetaldehyde <=> 5-Hydroxyindoleacetate. 5-Hydroxyindoleacetaldehyde + NAD+ + H2O <=> 5-Hydroxyindoleacetate + H+ + NADH (R04903, EC 1.2.1.3). Catalysed by aldehyde dehydrogenase (NAD+): COR50_06555.
* Selenohomocysteine <=> L-Selenomethionine. Selenohomocysteine + 5-Methyltetrahydropteroyltri-L-glutamate <=> L-Selenomethionine + Tetrahydropteroyltri-L-glutamate (R09365, EC 2.1.1.13). Catalysed by 5-methyltetrahydrofolate--homocysteine methyltransferase: COR50_06035, COR50_06040.
* L-Selenomethionine <=> Methaneselenol. L-Selenomethionine + H2O <=> Methaneselenol + Ammonia + 2-Oxobutanoate (R04770, EC 4.4.1.11). Catalysed by methionine-gamma-lyase: COR50_09015.
* L-Selenomethionine <=> Selenomethionyl-tRNA(Met). ATP + L-Selenomethionine + tRNA(Met) <=> AMP + Diphosphate + Selenomethionyl-tRNA(Met) (R04773, EC 6.1.1.10). Catalysed by methionyl-tRNA synthetase: COR50_01455.
* GA2 <=> Lactosylceramide. GA2 + H2O <=> Lactosylceramide + N-Acetyl-D-galactosamine (R03492, EC 3.2.1.52). Catalysed by hexosaminidase: COR50_00995, COR50_10920, COR50_11580, COR50_20390, COR50_21560.
* Guanosine 3'-phosphate <=> Guanosine. Guanosine 3'-phosphate + H2O <=> Guanosine + Orthophosphate (R02148, EC 3.1.3.6). Catalysed by 5'/3'-nucleotidase: COR50_01435.
* trans-3-Chloroacrylic acid <=> trans-3-Chloroallyl aldehyde. trans-3-Chloroallyl aldehyde + H2O <=> trans-3-Chloroacrylic acid + 2 H+ (R05237, EC 1.2.1.3). Catalysed by aldehyde dehydrogenase (NAD+): COR50_06555.
* cis-3-Chloroacrylic acid <=> cis-3-Chloroallyl aldehyde. cis-3-Chloroallyl aldehyde + H2O <=> cis-3-Chloroacrylic acid + 2 H+ (R05238, EC 1.2.1.3). Catalysed by aldehyde dehydrogenase (NAD+): COR50_06555.
* Chloroacetic acid <=> Chloroacetaldehyde. Chloroacetaldehyde + NAD+ + H2O <=> Chloroacetic acid + NADH + H+ (R05286, EC 1.2.1.3). Catalysed by aldehyde dehydrogenase (NAD+): COR50_06555.
* 4-Chlorocatechol <=> 5-Chloro-2-hydroxymuconic semialdehyde. 4-Chlorocatechol + Oxygen <=> 5-Chloro-2-hydroxymuconic semialdehyde (R05406, EC 1.13.11.2). Catalysed by catechol 2,3-dioxygenase: COR50_04410.
* L-Allothreonine <=> Glycine. L-Allothreonine <=> Glycine + Acetaldehyde (R06171, EC 4.1.2.48). Catalysed by threonine aldolase: COR50_12240.
* (6Z,9Z,12Z)-Octadecatrienoic acid <=> Linoleate. Linoleate + 2 Reduced ferredoxin + Oxygen + 2 H+ <=> (6Z,9Z,12Z)-Octadecatrienoic acid + 2 Oxidized ferredoxin + 2 H2O (R07063, EC 1.14.19.46). Catalysed by sn-1 linoleoyl-lipid 6-desaturase: COR50_08285.
* Linamarin <=> Acetone cyanohydrin. Linamarin + H2O <=> Acetone cyanohydrin + beta-D-Glucose (R10040, EC 3.2.1.21). Catalysed by beta-glucosidase: COR50_10570.
* Propan-2-ol <=> Acetone. Propan-2-ol + NAD+ <=> Acetone + NADH + H+ (R10703, EC 1.1.1.-). Catalysed by alcohol dehydrogenase: COR50_13975.
* L-Allothreonine <=> L-2-Amino-3-oxobutanoic acid. L-Allothreonine + NADP+ <=> L-2-Amino-3-oxobutanoic acid + NADPH + H+ (R10851, EC 1.1.1.381). Catalysed by 3-hydroxy acid dehydrogenase / malonic semialdehyde reductase: COR50_09055.
* (S)-2-Aminobutanoate <=> 2-Oxobutanoate. (S)-2-Aminobutanoate + 2-Oxoglutarate <=> 2-Oxobutanoate + L-Glutamate (R10991, EC 2.6.1.42). Catalysed by branched-chain amino acid aminotransferase: COR50_09660, COR50_10945.
* H. pylori KDO2-lipid IVA <=> Stearoyl-KDO2-lipid IVA. Octadecanoyl-[acyl-carrier protein] + H. pylori KDO2-lipid IVA <=> Stearoyl-KDO2-lipid IVA + Acyl-carrier protein (R12193, EC 2.3.1.-). Catalysed by Kdo2-lipid IVA lauroyltransferase/acyltransferase: COR50_06305.
* Acyl-[acyl-carrier protein] <=> Acyl phosphate. Acyl-[acyl-carrier protein] + Orthophosphate <=> Acyl phosphate + Acyl-carrier protein (R12240, EC 2.3.1.274). Catalysed by phosphate acyltransferase: plsX (COR50_11980).
* Daidzin <=> Daidzein. Daidzin + H2O <=> Daidzein + beta-D-Glucose (R13051, EC 3.2.1.21). Catalysed by beta-glucosidase: COR50_10570.
* beta-L-Fucopyranose <=> L-Fucono-1,5-lactone. beta-L-Fucopyranose + NADP+ <=> L-Fucono-1,5-lactone + NADPH + H+ (R13105, EC 1.1.1.435). Catalysed by L-fucose dehydrogenase: COR50_21125.
* 2-Aminoethylphosphonate <=> Phosphonoacetaldehyde. 2-Aminoethylphosphonate + Oxygen + H2O <=> Phosphonoacetaldehyde + Ammonia + Hydrogen peroxide (R13389, EC 1.5.3.27). Catalysed by 2-(methylaminoethyl)phosphonate oxidase: COR50_18505.
* Acyl-[acyl-carrier protein] + Malonyl-[acyl-carrier protein] <=> 3-Oxoacyl-[acyl-carrier protein] + CO2 + Acyl-carrier protein (R02768, EC 2.3.1.179, 2.3.1.41). Catalysed by 3-oxoacyl-[acyl-carrier-protein] synthase I: COR50_10645, COR50_10675, COR50_10700; 3-oxoacyl-[acyl-carrier-protein] synthase II: fabF, COR50_10705.

## Other genes on the map
* COR50_15995: acyl-CoA desaturase [K00507; EC 1.14.19.1]
* COR50_16675: acyl-CoA desaturase [K00507; EC 1.14.19.1]
* atpB (COR50_07700): ATP synthase F0 subunit A [K02108]
* atpF (COR50_07710): ATP synthase F0 subunit B [K02109]
* atpE (COR50_07705): ATP synthase F0 subunit C [K02110]
* COR50_07720: F0F1 ATP synthase subunit alpha [K02111; EC 7.1.2.2, 7.2.2.1]
* COR50_01490: F0F1 ATP synthase subunit beta [K02112; EC 7.1.2.2, 7.2.2.1]
* atpH (COR50_07715): ATP synthase F1 subunit delta [K02113]
* atpC (COR50_01485): ATP synthase F1 subunit epsilon [K02114]
* atpG (COR50_01735): ATP synthase F1 subunit gamma [K02115]
* COR50_00925: cytochrome C oxidase subunit I [K02274; EC 7.1.1.9]
* COR50_03840: cytochrome c oxidase subunit I [K02274; EC 7.1.1.9]
* COR50_00930: cytochrome C oxidase subunit II [K02275; EC 7.1.1.9]
* COR50_03845: cytochrome C oxidase subunit II [K02275; EC 7.1.1.9]
* COR50_03825: cytochrome oxidase subunit III [K02276; EC 7.1.1.9]
* COR50_03830: cytochrome oxidase subunit III [K02276; EC 7.1.1.9]
* COR50_19925: glucosamine-6-phosphate deaminase [K02564; EC 3.5.99.6]
* nagB (COR50_21570): glucosamine-6-phosphate deaminase [K02564; EC 3.5.99.6]
* COR50_08915: peptidoglycan glycosyltransferase [K03587; EC 3.4.16.4]
* COR50_05360: monofunctional biosynthetic peptidoglycan transglycosylase [K03814; EC 2.4.99.28]
* COR50_10070: FAD-dependent oxidoreductase [K03885; EC 1.6.5.9]
* COR50_21925: peptidoglycan glycosyltransferase [K05366; EC 2.4.99.28, 3.4.16.4]
* pbpC (COR50_02305): penicillin-binding protein 1C [K05367; EC 2.4.99.28]
* mrdA (COR50_07595): penicillin-binding protein 2 [K05515; EC 3.4.16.4]
* COR50_05430: D-alanyl-D-alanine carboxypeptidase [K07259; EC 3.4.16.4, 3.4.21.-]
* dacB (COR50_12835): D-alanyl-D-alanine carboxypeptidase/D-alanyl-D-alanine-endopeptidase [K07259; EC 3.4.16.4, 3.4.21.-]
* COR50_01785: cytochrome C [K08738]
* COR50_07205: DoxX family protein [K16937; EC 1.8.5.2]

## Modules complete in this genome
* Lysine biosynthesis, DAP aminotransferase pathway, aspartate => lysine (M00527)
* Valine/isoleucine biosynthesis, pyruvate => valine / 2-oxobutanoate => isoleucine (M00019)
* Tryptophan biosynthesis, chorismate => tryptophan (M00023)
* Tetrahydrofolate biosynthesis, GTP => THF (M00126)
* C10-C20 isoprenoid biosynthesis, bacteria (M00364)
* Histidine biosynthesis, PRPP => histidine (M00026)
* Methionine degradation (M00035)
* Adenine ribonucleotide biosynthesis, IMP => ADP,ATP (M00049)
* Guanine ribonucleotide biosynthesis, IMP => GDP,GTP (M00050)
* Pyrimidine ribonucleotide biosynthesis, UMP => UDP/UTP,CDP/CTP (M00052)
* Deoxyribonucleotide biosynthesis, ADP/GDP/CDP/UDP => dATP/dGTP/dCTP/dUTP (M00053)
* beta-Oxidation, acyl-CoA synthesis (M00086)
* CMP-KDO biosynthesis, ribulose-5P => CMP-KDO (M00063)
* Histidine degradation, histidine => N-formiminoglutamate => glutamate (M00045)
* Citrate cycle, first carbon oxidation, oxaloacetate => 2-oxoglutarate (M00010)
* Citrate cycle, second carbon oxidation, 2-oxoglutarate => oxaloacetate (M00011)
* Glycolysis, core module involving three-carbon compounds (M00002)
* Gluconeogenesis, oxaloacetate => fructose-6P (M00003)
* Pentose phosphate pathway (Pentose phosphate cycle) (M00004)
* PRPP biosynthesis, ribose-5P => PRPP (M00005)
* Pentose phosphate pathway, oxidative phase, glucose-6P => ribulose-5P (M00006)
* Glycolysis (Embden-Meyerhof pathway), glucose => pyruvate (M00001)
* NAD biosynthesis, aspartate => quinolinate => NAD (M00115)
* Pantothenate biosynthesis, valine/L-aspartate => pantothenate (M00119)
* Pentose phosphate pathway, non-oxidative phase, fructose-6P => ribose-5P (M00007)
* Citrate cycle (TCA cycle, Krebs cycle) (M00009)
* Threonine biosynthesis, aspartate => homoserine => threonine (M00018)
* Coenzyme A biosynthesis, pantothenate => CoA (M00120)
* Heme biosynthesis, plants and bacteria, glutamate => heme (M00121)
* Biotin biosynthesis, pimeloyl-ACP/CoA => biotin (M00123)
* C5 isoprenoid biosynthesis, non-mevalonate pathway (M00096)
* Lycopene biosynthesis, geranylgeranyl-PP => lycopene (M00097)
* Cytochrome c oxidase, prokaryotes (M00155)
* Glycine cleavage system (M00621)
* Isoleucine biosynthesis, threonine => 2-oxobutanoate => isoleucine (M00570)
* Galacturonate degradation, bacteria, galacturonate => pyruvate + glyceraldehyde-3P (M00631)
* F-type ATPase, prokaryotes and chloroplasts (M00157)
* Leucine biosynthesis, 2-oxoisovalerate => 2-oxoisocaproate (M00432)
* Fatty acid biosynthesis, initiation (M00082)
* Fatty acid biosynthesis, elongation (M00083)
* Pyruvate oxidation, pyruvate => acetyl-CoA (M00307)
* Phosphatidylethanolamine (PE) biosynthesis, PA => PS => PE (M00093)
* dTDP-L-Rha biosynthesis, Glc-1P => dTDP-L-Rha (M00793)
* Glycogen biosynthesis, glucose-1P => glycogen/starch (M00854)
* Lipoic acid biosynthesis, plants and bacteria, octanoyl-ACP => dihydrolipoyl-E2/H (M00881)
* Proline degradation, proline => glutamate (M00970)
* Proline metabolism (M00972)
* Menaquinone biosynthesis, futalosine pathway (M00930)
* Zeaxanthin biosynthesis, lycopene => beta-carotene => zeaxanthin (M01045)
* GDP-Man biosynthesis, Fru-6P => GDP-Man (M01000)

## Related pathways
* Glycolysis / Gluconeogenesis; Citrate cycle (TCA cycle); Pentose phosphate pathway; Pentose and glucuronate interconversions; Fructose and mannose metabolism; Galactose metabolism; Ascorbate and aldarate metabolism; Fatty acid biosynthesis; Fatty acid degradation; Mycolic acid biosynthesis; Steroid biosynthesis; Ubiquinone and other terpenoid-quinone biosynthesis; Oxidative phosphorylation; Arginine biosynthesis; Purine metabolism; Pyrimidine metabolism; Alanine, aspartate and glutamate metabolism; Glycine, serine and threonine metabolism; Monobactam biosynthesis; Cysteine and methionine metabolism; Valine, leucine and isoleucine degradation; Valine, leucine and isoleucine biosynthesis; Lysine biosynthesis; Lysine degradation; Penicillin and cephalosporin biosynthesis; Arginine and proline metabolism; Histidine metabolism; Tyrosine metabolism; Phenylalanine metabolism; Benzoate degradation; Tryptophan metabolism; Phenylalanine, tyrosine and tryptophan biosynthesis; Novobiocin biosynthesis; beta-Alanine metabolism; Taurine and hypotaurine metabolism; Selenocompound metabolism; Cyanoamino acid metabolism; D-Amino acid metabolism; Glutathione metabolism; Starch and sucrose metabolism; Other glycan degradation; Amino sugar and nucleotide sugar metabolism; Streptomycin biosynthesis; Polyketide sugar unit biosynthesis; Acarbose and validamycin biosynthesis; Lipopolysaccharide biosynthesis; O-Antigen nucleotide sugar biosynthesis; O-Antigen repeat unit biosynthesis; Exopolysaccharide biosynthesis; Peptidoglycan biosynthesis; Teichoic acid biosynthesis; Glycerolipid metabolism; Inositol phosphate metabolism; Glycerophospholipid metabolism; alpha-Linolenic acid metabolism; Sphingolipid metabolism; Pyruvate metabolism; Xylene degradation; Chloroalkane and chloroalkene degradation; Aminobenzoate degradation; Glyoxylate and dicarboxylate metabolism; Nitrotoluene degradation; Propanoate metabolism; Styrene degradation; Butanoate metabolism; C5-Branched dibasic acid metabolism; One carbon pool by folate; Methane metabolism; Carbon fixation by Calvin cycle; Other carbon fixation pathways; Thiamine metabolism; Riboflavin metabolism; Vitamin B6 metabolism; Nicotinate and nicotinamide metabolism; Pantothenate and CoA biosynthesis; Biotin metabolism; Lipoic acid metabolism; Folate biosynthesis; Porphyrin metabolism; Terpenoid backbone biosynthesis; Carotenoid biosynthesis; Pinene, camphor and geraniol degradation; Nitrogen metabolism; Sulfur metabolism; Caprolactam degradation; Degradation of flavonoids; Biosynthesis of various plant secondary metabolites; Biosynthesis of unsaturated fatty acids
